# Aminobenzoate degradation - Streptococcus anginosus C238
KEGG pathway sanc00627
Organism: Streptococcus anginosus C238 (Prokaryotes > Bacteria > Bacilli > Streptococcus)
Projected from a reference pathway through KEGG orthologs, so not all of it need apply to this organism.
Class: Metabolism > Xenobiotics biodegradation and metabolism

[Reactions]
* Benzoyl phosphate => Benzoate. Benzoyl phosphate + H2O <=> Benzoate + Orthophosphate (R01421, EC 3.6.1.7). Catalysed by acylphosphatase: acyP (SANR_1573).
* 3-Hydroxy-5-oxohexanoate => 3-Hydroxy-5-oxohexanoyl-CoA. 3-Hydroxy-5-oxohexanoate + Acetyl-CoA <=> 3-Hydroxy-5-oxohexanoyl-CoA + Acetate (R07832, EC 2.8.3.8). Catalysed by acetate CoA/acetoacetate CoA-transferase alpha subunit: ctfA (SANR_1043); acetate CoA/acetoacetate CoA-transferase beta subunit: cftB (SANR_1042).
